PWY-8184 in an organism or community that the file does not name
Subsystem of filtered-Reactions.tbl (DriesClose/Validation-PaRMMoSaHN), a genome-scale metabolic model of an organism or community that the file does not name. It holds 4 reactions and 3 genes.

1. L-Leucine:2-oxoglutarate aminotransferase (rxn00806_c0), EC 2.6.1.42
   2-Oxoglutarate + L-Leucine <=> L-Glutamate + 4MOP  (cytosol)
   Genes: BPNJPA_04765

2. L-Valine:2-oxoglutarate aminotransferase (rxn00903_c0), EC 2.6.1.42
   2-Oxoglutarate + L-Valine <=> L-Glutamate + 3-Methyl-2-oxobutanoate  (cytosol)
   Genes: BPNJPA_04765

3. L-Isoleucine:2-oxoglutarate aminotransferase (rxn01575_c0), EC 2.6.1.42
   2-Oxoglutarate + L-Isoleucine <=> L-Glutamate + 3MOP  (cytosol)
   Genes: BPNJPA_04765

4. 2-oxobutanoate:ferredoxin 2-oxidoreductase (CoA-propionylating) (rxn05940_c0), EC 1.2.7.1, 1.2.7.2
   CoA + 2-Oxobutyrate + 2 Oxidizedferredoxin => CO2 + H+ + Propionyl-CoA + 2 Reducedferredoxin  (cytosol)
   Genes: BPNJPA_01530 or BPNJPA_04975